One subsystem of blankName (JBiaggi/GECKO), a genome-scale metabolic model of Yarrowia lipolytica CLIB122: 5 reactions and 2 genes.

1. hydroxymethylglutaryl CoA synthase
   acetoacetyl-CoA + H2O + acetyl-CoA + 2.47485 prot_Q6BZW0 → H+_p+1 + 3-hydroxy-3-methylglutaryl-CoA + coenzyme A  (cytoplasm)
   Genes: YALI0F30481g

2. hydroxymethylglutaryl CoA synthase
   acetoacetyl-CoA [mitochondrion] + H2O [mitochondrion] + acetyl-CoA [mitochondrion] + 2.47485 prot_Q6BZW0 [cytoplasm] → H+_p+1 [mitochondrion] + 3-hydroxy-3-methylglutaryl-CoA [mitochondrion] + coenzyme A [mitochondrion]
   Genes: YALI0F30481g

3. hydroxymethylglutaryl-CoA lyase
   3-hydroxy-3-methylglutaryl-CoA [mitochondrion] + 0.834667 prot_standard [cytoplasm] → acetoacetate [mitochondrion] + acetyl-CoA [mitochondrion]

4. succinyl-CoA:acetoacetate CoA-transferase
   succinyl-CoA [mitochondrion] + acetoacetate [mitochondrion] + 3.15348 prot_Q6C7A4 [cytoplasm] → acetoacetyl-CoA [mitochondrion] + succinate [mitochondrion]
   Genes: YALI0E02398g

5. succinyl-CoA:acetoacetate CoA-transferase (reversible)
   acetoacetyl-CoA [mitochondrion] + succinate [mitochondrion] + 1.86904 prot_Q6C7A4 [cytoplasm] → succinyl-CoA [mitochondrion] + acetoacetate [mitochondrion]
   Genes: YALI0E02398g

Subsystem: Synthesis and degradation of ketone bodies